Escherichia_41 (cgj-tang/MAMBO_MCMC_run), a genome-scale metabolic model of an organism or community that the file does not name: subsystems with one or two reactions
The model file names no subsystems; reactions are grouped by the subsystem or pathway that their identifiers have in BiGG, VMH, KEGG or MetaCyc, so a group may be only a fragment of its pathway.

L-carnitine degradation I
1. Carnityl-CoA dehydratse, EC 4.2.1.-, 4.2.1.149
   Carnitinyl-CoA ⇌ H2O + crotonobetainyl-CoA  (cytosol_0)
   Genes: kb|g.2945.peg.712
2. Carnitine/butyrobetaine antiporter
   Carnitine [extracellular_0] + gamma-butyrobetaine [cytosol_0] ⇌ Carnitine [cytosol_0] + gamma-butyrobetaine [extracellular_0]
   Genes: kb|g.2945.peg.191

Naphthalene degradation
1. rxn04713, EC 2.8.3.-
   Succinyl-CoA + Naphthyl-2-methyl-succinic acid ⇌ Succinate + Naphthyl-2-methyl-succinyl-CoA  (cytosol_0)
   Genes: unknown gene and (kb|g.2945.peg.2759)

Lipoic acid metabolism
1. ATP:lipoate adenylyltransferase, EC 2.7.7.63
   ATP + H+ + Lipoate ⇌ PPi + Lipoyl-AMP  (cytosol_0)
   Genes: (kb|g.2945.peg.542) or (kb|g.2945.peg.902)

spermine and spermidine degradation I
1. Spermidine acetyltransferase, EC 2.3.1.57
   Acetyl-CoA + Spermidine → CoA + H+ + N1-Acetylspermidine  (cytosol_0)
   Genes: kb|g.2945.peg.4423

pentose phosphate pathway (oxidative branch) I
1. D-Glucose-6-phosphate:NADP+ 1-oxoreductase, EC 1.1.1.363, 1.1.1.49
   NADP + D-glucose-6-phosphate ⇌ NADPH + H+ + 6-phospho-D-glucono-1-5-lactone  (cytosol_0)
   Genes: kb|g.2945.peg.597

S-adenosyl-L-methionine cycle I
1. S-(5-deoxy-D-ribos-5-yl)-L-homocysteine homocysteine-lyase, EC 4.4.1.21
   S-Ribosylhomocysteine → Homocysteine + 4-5-dihydroxy-2-3-pentanedione  (cytosol_0)
   Genes: kb|g.2945.peg.4567

superoxide radicals degradation
1. Superoxide:superoxide oxidoreductase, EC 1.15.1.1
   2 O2- → O2 + H2O2  (cytosol_0)
   Genes: (kb|g.2945.peg.3065) or (kb|g.2945.peg.3171) or (kb|g.2945.peg.3866)

trehalose biosynthesis I
1. UDPglucose:D-glucose-6-phosphate 1-alpha-D-glucosyltransferase, EC 2.4.1.15
   UDP-glucose + D-glucose-6-phosphate ⇌ UDP + Trehalose 6-phosphate  (cytosol_0)
   Genes: kb|g.2945.peg.4303

Aminobenzoate degradation
1. 4-Nitrophenyl phosphate phosphohydrolase, EC 3.1.3.1, 3.1.3.2, 3.1.3.41
   H2O + 4-Nitrophenyl phosphate → Phosphate + H+ + PNP  (cytosol_0)
   Genes: kb|g.2945.peg.2592

Selenocompound metabolism
1. ATP:selenide, water phosphotransferase, EC 2.7.9.3
   H2O + ATP + Selenide ⇌ Phosphate + AMP + 2 H+ + Selenophosphate  (cytosol_0)
   Genes: kb|g.2945.peg.2793

Biosynthesis of siderophore group nonribosomal peptides
1. Isochorismate pyruvate-hydrolase, EC 3.3.2.1
   H2O + Isochorismate → Pyruvate + 2,3-Dihydroxy-2,3-dihydrobenzoate  (cytosol_0)
   Genes: kb|g.2945.peg.2121
2. 2,3-dihydro-2,3-dihydroxybenzoate:NAD+ oxidoreductase, EC 1.3.1.28
   NAD + 2,3-Dihydroxy-2,3-dihydrobenzoate → NADH + H+ + 2,3-Dihydroxybenzoate  (cytosol_0)
   Genes: kb|g.2945.peg.2513

D-Alanine metabolism
1. L-Alanine racemase, EC 5.1.1.1
   L-Alanine ⇌ D-Alanine  (cytosol_0)
   Genes: (kb|g.2945.peg.2192) or (kb|g.2945.peg.651)
2. D-AlanineD-Alanine ligase (ADP-forming), EC 6.3.2.4
   ATP + 2 D-Alanine → ADP + Phosphate + H+ + Ala-Ala  (cytosol_0)
   Genes: (kb|g.2945.peg.2419) or (kb|g.2945.peg.180)

Inositol phosphate metabolism
1. myo-Inositol 4-phosphate phosphahydrolase, EC 3.1.3.25
   H2O + Inositol 4-phosphate → Phosphate + H+ + L-Inositol  (cytosol_0)
   Genes: kb|g.2945.peg.1398
2. myo-Inositol 1-phosphate phosphahydrolase, EC 3.1.3.25
   H2O + Inositol 1-phosphate → Phosphate + H+ + L-Inositol  (cytosol_0)
   Genes: kb|g.2945.peg.1398

beta-Alanine metabolism
1. L-Aspartate 1-carboxy-lyase, EC 4.1.1.11, 4.1.1.15
   L-Aspartate + H+ → CO2 + beta-Alanine  (cytosol_0)
   Genes: kb|g.2945.peg.639
2. Pantoate beta alanine ligase AMP forming, EC 6.3.2.1
   ATP + beta-Alanine + Pantoate → PPi + AMP + PAN  (cytosol_0)
   Genes: kb|g.2945.peg.21

TCA cycle VII (acetate-producers)
1. Malate dehydrogenase (ubiquinone 8 as acceptor), EC 1.1.5.4, 1.1.99.16
   L-Malate + Ubiquinone-8 → Oxaloacetate + Ubiquinol-8  (cytosol_0)
   Genes: kb|g.2945.peg.2604

glycerol degradation I
1. glycerol transport in/out via diffusion reversible
   Glycerol [cytosol_0] ⇌ Glycerol [extracellular_0]
   Genes: kb|g.2945.peg.4345

superpathway of (Kdo)2-lipid A biosynthesis
1. D-Arabinose-5-phosphate ketol-isomerase, EC 5.3.1.13
   D-Arabinose5-phosphate ⇌ D-Ribulose5-phosphate  (cytosol_0)
   Genes: kb|g.2945.peg.1040

pyruvate fermentation to hexanol (engineered)
1. acyl-CoA dehydrogenase (hexanoyl-CoA), EC 1.3.1.44
   NADH + H+ + (2E)-Hexenoyl-CoA → NAD + Hexanoyl-CoA  (cytosol_0)
   Genes: kb|g.2945.peg.4242

superpathway of phospholipid biosynthesis I (bacteria)
1. stearoyl-glycerol-3-phosphate O-acyltransferase, EC 2.3.1.15
   Glycerol-3-phosphate + strcoa → CoA + 1-octadecanoyl-sn-glycerol 3-phosphate  (cytosol_0)
   Genes: ((kb|g.2945.peg.3955) and (kb|g.2945.peg.568)) or (kb|g.2945.peg.2947)

Carbon fixation in photosynthetic organisms
1. D-Fructose 6-phosphate:D-glyceraldehyde-3-phosphate glycolaldehyde, EC 2.2.1.1
   D-fructose-6-phosphate + Glyceraldehyde3-phosphate ⇌ D-Xylulose5-phosphate + D-Erythrose4-phosphate  (cytosol_0)
   Genes: (kb|g.2945.peg.1897) or (kb|g.2945.peg.1710) or (kb|g.2945.peg.4253)
2. Sedoheptulose 1,7-bisphosphate D-glyceraldehyde-3-phosphate-lyase, EC 4.1.2.-, 4.1.2.13
   Sedoheptulose 1,7-bisphosphate ⇌ Glycerone-phosphate + D-Erythrose4-phosphate  (cytosol_0)
   Genes: (kb|g.2945.peg.4216) or (kb|g.2945.peg.3467)

glycerol degradation V
1. Phosphoenolpyruvate:glycerone phosphotransferase, EC 2.7.1.121
   Phosphoenolpyruvate + Glycerone ⇌ Pyruvate + Glycerone-phosphate  (cytosol_0)
   Genes: (kb|g.2945.peg.805) or (kb|g.2945.peg.805) or (kb|g.2945.peg.957) or (kb|g.2945.peg.805) or (kb|g.2945.peg.116) or (kb|g.2945.peg.805)

ATP biosynthesis
1. ATP synthase (four protons for one ATP), EC 3.6.3.14, 7.1.2.2
   ADP [cytosol_0] + Phosphate [cytosol_0] + 4 H+ [extracellular_0] ⇌ H2O [cytosol_0] + ATP [cytosol_0] + 3 H+ [cytosol_0]
   Genes: unknown genes and (kb|g.2945.peg.1390) and unknown genes and (kb|g.2945.peg.1150) and (kb|g.2945.peg.1716) and (kb|g.2945.peg.1926) and unknown gene

sedoheptulose bisphosphate bypass
1. ATP:Sedoheptulose 7-phosphate 1-phosphotransferase, EC 2.7.1.11
   ATP + Sedoheptulose7-phosphate ⇌ ADP + Sedoheptulose 1,7-bisphosphate  (cytosol_0)
   Genes: kb|g.2945.peg.4729

superpathway of methylglyoxal degradation
1. D-lactate dehydrogenase, EC 1.1.-.-, 1.1.2.4, 1.1.5.-
   D-Lactate + Ubiquinone-8 → Pyruvate + Ubiquinol-8  (cytosol_0)
   Genes: (kb|g.2945.peg.3209) or (kb|g.2945.peg.3875)

long-chain fatty acid activation
1. fatty-acid--CoA ligase (octadecanoate), EC 6.2.1.3
   ATP + CoA + H+ + ocdca → PPi + AMP + strcoa  (cytosol_0)
   Genes: (kb|g.2945.peg.632) or (kb|g.2945.peg.4514) or (kb|g.2945.peg.2484) or (kb|g.2945.peg.4663)
2. fatty-acid--CoA ligase (tetradecanoate), EC 6.2.1.3
   ATP + CoA + H+ + Myristic acid → PPi + AMP + Myristoyl-CoA  (cytosol_0)
   Genes: (kb|g.2945.peg.632) or (kb|g.2945.peg.4514) or (kb|g.2945.peg.2484) or (kb|g.2945.peg.4663)

Butirosin and neomycin biosynthesis
1. FMNH2:NADP+ oxidoreductase, EC 1.5.1.-, 1.5.1.29, 1.5.1.38
   NADPH + FMN + H+ → NADP + FMNH2  (cytosol_0)
   Genes: (kb|g.2945.peg.3776) or (kb|g.2945.peg.1268)
2. FMNH2:NAD+ oxidoreductase, EC 1.5.1.-, 1.5.1.29, 1.5.1.39
   NADH + FMN + H+ → NAD + FMNH2  (cytosol_0)
   Genes: kb|g.2945.peg.3776

aerobic respiration I (cytochrome c)
1. NADH dehydrogenase (ubiquinone-8 ), EC 1.6.5.2, 1.6.5.3, 1.6.5.9
   NADH + H+ + Ubiquinone-8 → NAD + Ubiquinol-8  (cytosol_0)
   Genes: kb|g.2945.peg.834
2. succinate dehydrogenase (irreversible), EC 1.3.5.1, 1.3.99.1
   Succinate + Ubiquinone-8 ⇌ Fumarate + Ubiquinol-8  (cytosol_0)
   Genes: (((kb|g.2945.peg.658) or (kb|g.2945.peg.10)) and ((kb|g.2945.peg.256) or (kb|g.2945.peg.607))) or ((kb|g.2945.peg.133) and (kb|g.2945.peg.410) and unknown gene and (kb|g.2945.peg.124) and (kb|g.2945.peg.644) and unknown gene) or ((kb|g.2945.peg.256) or (kb|g.2945.peg.607))

glycerol-3-phosphate to cytochrome bo oxidase electron transfer
1. glycerol-3-phosphate dehydrogenase (ubiquinone-8), EC 1.1.5.3, 1.1.99.5
   Glycerol-3-phosphate + Ubiquinone-8 → Glycerone-phosphate + Ubiquinol-8  (cytosol_0)
   Genes: ((kb|g.2945.peg.2578) and (kb|g.2945.peg.2882)) or (kb|g.2945.peg.3973)
2. glycerol-3-phosphate dehydrogenase (demethylmenaquinone-8), EC 1.1.5.3, 1.1.99.5
   Glycerol-3-phosphate + 2-Demethylmenaquinone 8 → Glycerone-phosphate + 2-Demethylmenaquinol 8  (cytosol_0)
   Genes: ((kb|g.2945.peg.2578) and (kb|g.2945.peg.2882)) or (kb|g.2945.peg.3973)

Synthesis and degradation of ketone bodies
1. 3 Hydroxybutanoate NAD oxidoreductase, EC 1.1.1.30
   NAD + (R)-3-Hydroxybutanoate ⇌ NADH + H+ + Acetoacetate  (cytosol_0)
   Genes: kb|g.2945.peg.4726

Cyanoamino acid metabolism
1. (5-Glutamyl)-peptide:amino-acid 5-glutamyltransferase, EC 2.3.2.2
   L-Glutamate + L-3-Cyanoalanine ⇌ H2O + gamma-Glutamyl-beta-cyanoalanine  (cytosol_0)
   Genes: kb|g.2945.peg.2064

Tryptophan metabolism
1. L-Tryotophan indole-lyase (deaminating), EC 4.1.99.1
   H2O + L-Tryptophan → NH3 + Pyruvate + indol  (cytosol_0)
   Genes: kb|g.2945.peg.4890

pyruvate to cytochrome bo oxidase electron transfer
1. pyruvate oxidase, EC 1.2.2.2, 1.2.5.1
   H2O + Pyruvate + Ubiquinone-8 → CO2 + Acetate + Ubiquinol-8  (cytosol_0)
   Genes: kb|g.2945.peg.1868

superpathway of purine nucleotides de novo biosynthesis II
1. glycinamide ribonucleotide transformylase, EC 2.1.2.-
   ATP + Formate + GAR → ADP + Phosphate + H+ + N-Formyl-GAR  (cytosol_0)
   Genes: kb|g.2945.peg.67

L-lysine biosynthesis I
1. L-Aspartate-4-semialdehyde hydro-lyase (adding pyruvate and, EC 4.2.1.52
   Pyruvate + L-Aspartate4-semialdehyde → 2 H2O + H+ + Dihydrodipicolinate  (cytosol_0)
   Genes: kb|g.2945.peg.1778

superpathway of histidine, purine, and pyrimidine biosynthesis
1. dihydoorotic acid dehydrogenase (quinone8), EC 1.3.3.1, 1.3.5.2
   S-Dihydroorotate + Ubiquinone-8 → Orotate + Ubiquinol-8  (cytosol_0)
   Genes: kb|g.2945.peg.3565

Lipid A-core biosynthesis (E. coli K-12)
1. heptosyltransferase I (LPS core synthesis), EC 2.4.-.-
   kdo2-lipid a + ADP-L-glycero-D-manno-heptose ⇌ ADP + heptosyl-kdo2-lipidA  (cytosol_0)
   Genes: kb|g.2945.peg.792
2. heptosyltransferase II (LPS core synthesis), EC 2.-.-.-
   ADP-L-glycero-D-manno-heptose + heptosyl-kdo2-lipidA ⇌ ADP + heptosyl-heptosyl-kdo2-lipidA  (cytosol_0)
   Genes: kb|g.2945.peg.667

L-idonate degradation
1. D-Gluconate:NADP+ 5-oxidoreductase, EC 1.1.1.69
   NADP + GLCN ⇌ NADPH + H+ + 5-Dehydrogluconate  (cytosol_0)
   Genes: kb|g.2945.peg.4275

glucose and glucose-1-phosphate degradation
1. D-Glucose-1-phosphate phosphohydrolase, EC 3.1.3.10
   H2O + Glucose-1-phosphate → Phosphate + D-Glucose + H+  (cytosol_0)
   Genes: kb|g.2945.peg.3459

1,3-propanediol biosynthesis (engineered)
1. D-glucose transport in via proton symport
   D-Glucose [extracellular_0] + H+ [extracellular_0] ⇌ D-Glucose [cytosol_0] + H+ [cytosol_0]
   Genes: kb|g.2945.peg.782

enterobacterial common antigen biosynthesis
1. UDP-N-acetylglucosamine:undecaprenylphosphate N-acetylglucosamine -1-phosphate transferase, EC 2.7.8.33
   UDP-N-acetylglucosamine + Undecaprenylphosphate ⇌ UMP + Undecaprenyl diphospho N-acetyl-glucosamine  (cytosol_0)
   Genes: kb|g.2945.peg.2511

choline-O-sulfate degradation
1. Choline sulfate sulfohydrolase, EC 3.1.6.6
   H2O + Choline sulfate → Sulfate + H+ + Choline  (cytosol_0)
   Genes: kb|g.2945.peg.4751

Carbon fixation pathways in prokaryotes
1. Succinate:(acceptor) oxidoreductase, EC 1.3.99.1
   Fumarate + FADH2 → FAD + Succinate  (cytosol_0)
   Genes: (kb|g.2945.peg.124) or (((kb|g.2945.peg.658) or (kb|g.2945.peg.10)) and unknown gene and ((kb|g.2945.peg.256) or (kb|g.2945.peg.607))) or (kb|g.2945.peg.133) or (kb|g.2945.peg.410) or (kb|g.2945.peg.644)

(aminomethyl)phosphonate degradation
1. Pyrophosphate phosphohydrolase, EC 3.6.1.1
   H2O + PPi → 2 Phosphate + 2 H+  (cytosol_0)
   Genes: kb|g.2945.peg.2022

aminopropanol phosphate biosynthesis II
1. L-2-amino-3-oxobutanoate decarboxylation (spontaneous)
   H+ + L-2-Amino-acetoacetate → CO2 + Aminoacetone  (cytosol_0)
   Genes: unknown gene

Tropane, piperidine and pyridine alkaloid biosynthesis
1. 2-Aminoadipate 6-semialdehyde, EC 1.4.1.18
   2-Aminoadipate 6-semialdehyde → H2O + H+ + delta1-Piperideine-6-L-carboxylate  (cytosol_0)
   Genes: unknown gene

L-leucine degradation I
1. 4-Methyl-2-oxopentanoate:NAD+ oxidoreductase, EC 1.2.1.25
   NAD + CoA + 4MOP → NADH + CO2 + Isovaleryl-CoA  (cytosol_0)
   Genes: unknown gene